One subsystem of 546275.3 (emmamglass/ProbioticsAndWomensHealth), a genome-scale metabolic model of Fusobacterium periodonticum ATCC 33693: 7 reactions and 7 genes.
The model file names no subsystems; reactions are grouped by the subsystem or pathway that their identifiers have in BiGG, VMH, KEGG or MetaCyc, so a group may be only a fragment of its pathway.
Gene identifiers with a prefix, such as fpd:CTM68_02115, appear to be sequence matches in KEGG and can belong to other species.

1. Butanoyl-CoA:oxygen 2-oxidoreductase, EC 1.3.3.6, 1.3.8.1, 1.3.99.-
   FAD + Butyryl-CoA <=> Crotonyl-CoA + FADH2  (cytosol)
   Genes: fpd:CTM68_02115 or fnu:FN1424 or fnu:FN1535 or psyt:DSAG12_01122

2. Probable Enoyl-Coa Hydratase/Isomerase, EC 4.2.1.-, 4.2.1.17, 4.2.1.55
   H2O + Crotonyl-CoA <=> (S)-3-Hydroxybutyryl-CoA  (cytosol)
   Genes: fpei:C4N17_05135

3. Acetyl-Coa C-Acyltransferase, Putative / 3-Ketoacyl-Coa Thiolase, Putative, EC 2.3.1.9
   2 Acetyl-CoA <=> Acetoacetyl-CoA + CoA  (cytosol)
   Genes: fpd:CTM68_09205

4. Aldehyde:NAD+ oxidoreductase, EC 1.2.1.3, 1.2.1.5
   H2O + NAD + RCHO <=> Fatty acid + NADH + 2 H+  (cytosol)
   Genes: fpei:C4N17_12150

5. Lauroyl-CoA:(acceptor) 2,3-oxidoreductase, EC 1.3.3.6, 1.3.99.-, 1.3.99.13
   (2E)-Dodecenoyl-CoA + FADH2 => Lauroyl-CoA + FAD  (cytosol)
   Genes: psyt:DSAG12_01122

6. Octanoyl-CoA:oxygen 2-oxidoreductase, EC 1.3.3.6, 1.3.99.-, 1.3.99.13
   (2E)-Octenoyl-CoA + FADH2 => Octanoyl-CoA + FAD  (cytosol)
   Genes: psyt:DSAG12_01122

7. Decanoyl-CoA:(acceptor) 2,3-oxidoreductase, EC 1.3.3.6, 1.3.99.-, 1.3.99.13
   (2E)-Decenoyl-CoA + FADH2 => Decanoyl-CoA + FAD  (cytosol)
   Genes: psyt:DSAG12_01122

Genes: fpd:CTM68_02115, fnu:FN1424, fnu:FN1535, psyt:DSAG12_01122, fpd:CTM68_09205, fpei:C4N17_05135, fpei:C4N17_12150

Subsystem: Fatty Acid Degradation